A KEGG organism pathway
Organism: Pseudomonas sp. ML2-2023-6 (Prokaryotes > Bacteria > other Gammaproteobacteria > Pseudomonas)
Projected from a reference pathway through KEGG orthologs, so not all of it need apply to this organism.
Only part of this genome's gene assignments is listed here.

Reaction sequence 1 (genes listed for only part of it)
1) Pyruvate => (S)-2-Acetolactate. (S)-2-Acetolactate + CO2 <=> 2 Pyruvate (R00226, EC 2.2.1.6). Catalysed by acetolactate synthase I/II/III large subunit: V6L79_08915, V6L79_20640, V6L79_23895; acetolactate synthase I/III small subunit: ilvN (V6L79_23890).
2) (S)-2-Acetolactate <=> 3-Hydroxy-3-methyl-2-oxobutanoic acid (R05071, EC 1.1.1.86). Catalysed by ketol-acid reductoisomerase: ilvC (V6L79_23885).
3) 3-Hydroxy-3-methyl-2-oxobutanoic acid => (R)-2,3-Dihydroxy-3-methylbutanoate. (R)-2,3-Dihydroxy-3-methylbutanoate + NADP+ <=> 3-Hydroxy-3-methyl-2-oxobutanoic acid + NADPH + H+ (R04440, EC 1.1.1.86). Catalysed by ketol-acid reductoisomerase: ilvC.
* Alternative to steps 2-3: (S)-2-Acetolactate => (R)-2,3-Dihydroxy-3-methylbutanoate. (R)-2,3-Dihydroxy-3-methylbutanoate + NADP+ <=> (S)-2-Acetolactate + NADPH + H+ (R04439, EC 1.1.1.86). Catalysed by ketol-acid reductoisomerase: ilvC.
4) (R)-2,3-Dihydroxy-3-methylbutanoate => 3-Methyl-2-oxobutanoic acid. (R)-2,3-Dihydroxy-3-methylbutanoate <=> 3-Methyl-2-oxobutanoic acid + H2O (R04441, EC 4.2.1.9). Catalysed by dihydroxy-acid dehydratase: ilvD (V6L79_04400).
5) 3-Methyl-2-oxobutanoic acid <=> L-Valine. Reaction R01214.
6) New starting compound: 2-Oxobutanoate => (S)-2-Aceto-2-hydroxybutanoate. Pyruvate + 2-Oxobutanoate <=> (S)-2-Aceto-2-hydroxybutanoate + CO2 (R08648, EC 2.2.1.6). Catalysed by acetolactate synthase I/II/III large subunit: V6L79_08915, V6L79_20640, V6L79_23895; acetolactate synthase I/III small subunit: ilvN.
7) (S)-2-Aceto-2-hydroxybutanoate <=> (R)-3-Hydroxy-3-methyl-2-oxopentanoate (R05069, EC 1.1.1.86). Catalysed by ketol-acid reductoisomerase: ilvC.
8) (R)-3-Hydroxy-3-methyl-2-oxopentanoate => (R)-2,3-Dihydroxy-3-methylpentanoate. (R)-2,3-Dihydroxy-3-methylpentanoate + NADP+ <=> (R)-3-Hydroxy-3-methyl-2-oxopentanoate + NADPH + H+ (R05068, EC 1.1.1.86). Catalysed by ketol-acid reductoisomerase: ilvC.
9) (R)-2,3-Dihydroxy-3-methylpentanoate => (S)-3-Methyl-2-oxopentanoic acid. (R)-2,3-Dihydroxy-3-methylpentanoate <=> (S)-3-Methyl-2-oxopentanoic acid + H2O (R05070, EC 4.2.1.9). Catalysed by dihydroxy-acid dehydratase: ilvD.
10) (S)-3-Methyl-2-oxopentanoic acid <=> L-Isoleucine. Reaction R02199.

Reaction sequence 2 (genes listed for only part of it)
1) L-Glutamate => N-Acetyl-L-glutamate. Acetyl-CoA + L-Glutamate <=> CoA + N-Acetyl-L-glutamate (R00259, EC 2.3.1.1). Catalysed by amino-acid N-acetyltransferase: argA (V6L79_01635).
2) N-Acetyl-L-glutamate => N-Acetyl-L-glutamate 5-phosphate. ATP + N-Acetyl-L-glutamate <=> ADP + N-Acetyl-L-glutamate 5-phosphate (R02649, EC 2.7.2.8). Catalysed by acetylglutamate kinase: argB (V6L79_03865).
3) N-Acetyl-L-glutamate 5-phosphate => N-Acetyl-L-glutamate 5-semialdehyde. N-Acetyl-L-glutamate 5-semialdehyde + Orthophosphate + NADP+ <=> N-Acetyl-L-glutamate 5-phosphate + NADPH + H+ (R03443, EC 1.2.1.38). Catalysed by N-acetyl-gamma-glutamyl-phosphate reductase: argC (V6L79_05440), argC (V6L79_17175).
4) N-Acetyl-L-glutamate 5-semialdehyde => N-Acetylornithine. Reaction R02283.
5) N-Acetylornithine => L-Ornithine. N-Acetylornithine + H2O <=> Acetate + L-Ornithine (R00669, EC 3.5.1.16). Catalysed by acetylornithine deacetylase: argE (V6L79_01640).

Reaction sequence 3 (genes listed for only part of it)
1) Oxaloacetate + Acetyl-CoA => Citrate. Citrate + CoA <=> Acetyl-CoA + H2O + Oxaloacetate (R00351, EC 2.3.3.1, 2.3.3.5). Catalysed by citrate synthase: gltA (V6L79_11245); 2-methylcitrate synthase: prpC (V6L79_09335).
2) Citrate => Isocitrate. Citrate <=> cis-Aconitate + H2O (R01325, EC 4.2.1.3). Catalysed by aconitate hydratase 2 / 2-methylisocitrate dehydratase: acnB (V6L79_20565); aconitate hydratase A / 2-methylisocitrate dehydratase: acnA (V6L79_12000). Then: Isocitrate <=> cis-Aconitate + H2O (R01900, EC 4.2.1.3). Catalysed by aconitate hydratase 2 / 2-methylisocitrate dehydratase: acnB; aconitate hydratase A / 2-methylisocitrate dehydratase: acnA. Alternatively: Citrate <=> Isocitrate (R01324, EC 4.2.1.3). Catalysed by aconitate hydratase 2 / 2-methylisocitrate dehydratase: acnB; aconitate hydratase A / 2-methylisocitrate dehydratase: acnA.
3) Isocitrate => 2-Oxoglutarate. Reaction R01899 then R00268 or R00267 or R00709.

Reaction sequence 4
1) 3-Methyl-2-oxobutanoic acid + Acetyl-CoA => alpha-Isopropylmalate. alpha-Isopropylmalate + CoA <=> Acetyl-CoA + 3-Methyl-2-oxobutanoic acid + H2O (R01213, EC 2.3.3.13). Catalysed by 2-isopropylmalate synthase: leuA (V6L79_07900).
2) alpha-Isopropylmalate => (2R,3S)-3-Isopropylmalate. alpha-Isopropylmalate <=> 2-Isopropylmaleate + H2O (R03968, EC 4.2.1.33). Catalysed by 3-isopropylmalate/(R)-2-methylmalate dehydratase large subunit: leuC (V6L79_13045); 3-isopropylmalate/(R)-2-methylmalate dehydratase small subunit: leuD (V6L79_13050). Then: (2R,3S)-3-Isopropylmalate <=> 2-Isopropylmaleate + H2O (R04001, EC 4.2.1.33). Catalysed by 3-isopropylmalate/(R)-2-methylmalate dehydratase large subunit: leuC; 3-isopropylmalate/(R)-2-methylmalate dehydratase small subunit: leuD.
3) (2R,3S)-3-Isopropylmalate => 4-Methyl-2-oxopentanoate. (2R,3S)-3-Isopropylmalate + NAD+ <=> (2S)-2-Isopropyl-3-oxosuccinate + NADH + H+ (R04426, EC 1.1.1.85). Catalysed by 3-isopropylmalate dehydrogenase: leuB (V6L79_13060). Then: 4-Methyl-2-oxopentanoate + CO2 <=> (2S)-2-Isopropyl-3-oxosuccinate (R01652). Non-enzymatic.

Reaction sequence 5 (genes listed for only part of it)
1) Pyruvate => (R)-2-Methylmalate. Reaction R07399.
2) (R)-2-Methylmalate => 2-Methylmaleate. (R)-2-Methylmalate <=> 2-Methylmaleate + H2O (R03896, EC 4.2.1.35). Catalysed by 3-isopropylmalate/(R)-2-methylmalate dehydratase large subunit: leuC; 3-isopropylmalate/(R)-2-methylmalate dehydratase small subunit: leuD.
3) 2-Methylmaleate => D-erythro-3-Methylmalate. 2-Methylmaleate + H2O <=> D-erythro-3-Methylmalate (R03898, EC 4.2.1.35). Catalysed by 3-isopropylmalate/(R)-2-methylmalate dehydratase large subunit: leuC; 3-isopropylmalate/(R)-2-methylmalate dehydratase small subunit: leuD.
4) D-erythro-3-Methylmalate => 2-Oxobutanoate. 2-Oxobutanoate + CO2 + NADH + H+ <=> D-erythro-3-Methylmalate + NAD+ (R00994, EC 1.1.1.85). Catalysed by 3-isopropylmalate dehydrogenase: leuB.

Further reactions
* 4-Phospho-L-aspartate => L-Aspartate 4-semialdehyde. L-Aspartate 4-semialdehyde + Orthophosphate + NADP+ <=> 4-Phospho-L-aspartate + NADPH + H+ (R02291, EC 1.2.1.11). Catalysed by aspartate-semialdehyde dehydrogenase: asd (V6L79_13065).
* 2-Oxoglutarate <=> L-Glutamate. L-Alanine + 2-Oxoglutarate <=> Pyruvate + L-Glutamate (R00258, EC 2.6.1.2). Catalysed by alanine-synthesizing transaminase: V6L79_09965.
* Links 2-Oxoglutarate + L-Phenylalanine and L-Glutamate + Phenylpyruvate. L-Phenylalanine + 2-Oxoglutarate <=> Phenylpyruvate + L-Glutamate (R00694, EC 2.6.1.1). Catalysed by aspartate aminotransferase: V6L79_06365.
* Links 2-Oxoglutarate + L-Tyrosine and L-Glutamate + 3-(4-Hydroxyphenyl)pyruvate. L-Tyrosine + 2-Oxoglutarate <=> 3-(4-Hydroxyphenyl)pyruvate + L-Glutamate (R00734, EC 2.6.1.1). Catalysed by aspartate aminotransferase: V6L79_06365.
* 2-Oxoglutarate => Succinyl-CoA. 2-Oxoglutarate + CoA + NAD+ <=> Succinyl-CoA + CO2 + NADH + H+ (R08549, EC 1.2.1.105). Catalysed by dihydrolipoyl dehydrogenase: lpdA (V6L79_05890), lpdA (V6L79_11280), lpdA (V6L79_12430), lpdA (V6L79_18625); 2-oxoglutarate dehydrogenase E2 component (dihydrolipoamide succinyltransferase): odhB (V6L79_11275).
* 2-Oxoadipate => Glutaryl-CoA. 2-Oxoadipate + CoA + NAD+ <=> Glutaryl-CoA + CO2 + NADH + H+ (R01933, EC 1.2.1.-). Catalysed by dihydrolipoyl dehydrogenase: lpdA; 2-oxoglutarate dehydrogenase E2 component (dihydrolipoamide succinyltransferase): odhB.
* Pyruvate => Acetyl-CoA. Pyruvate + CoA + NAD+ <=> Acetyl-CoA + CO2 + NADH + H+ (R00209, EC 1.2.1.104). Catalysed by pyruvate dehydrogenase E1 component: aceE (V6L79_01095); dihydrolipoyl dehydrogenase: lpdA.
* 3-Methyl-2-oxobutanoic acid => 2-Methylpropanoyl-CoA. 3-Methyl-2-oxobutanoic acid + CoA + NAD+ <=> 2-Methylpropanoyl-CoA + CO2 + NADH + H+ (R01210, EC 1.2.1.25). Catalysed by dihydrolipoyl dehydrogenase: lpdA.
* (S)-3-Methyl-2-oxopentanoic acid => (S)-2-Methylbutanoyl-CoA. (S)-3-Methyl-2-oxopentanoic acid + CoA + NAD+ <=> (S)-2-Methylbutanoyl-CoA + CO2 + NADH + H+ (R03171, EC 1.2.1.25). Catalysed by dihydrolipoyl dehydrogenase: lpdA.
* Oxaloacetate <=> L-Aspartate. L-Aspartate + 2-Oxoglutarate <=> Oxaloacetate + L-Glutamate (R00355, EC 2.6.1.1). Catalysed by aspartate aminotransferase: V6L79_06365.
* alpha-Isopropylmalate => (2R,3S)-3-Isopropylmalate. (2R,3S)-3-Isopropylmalate <=> alpha-Isopropylmalate (R10170, EC 4.2.1.33). Catalysed by 3-isopropylmalate/(R)-2-methylmalate dehydratase large subunit: leuC; 3-isopropylmalate/(R)-2-methylmalate dehydratase small subunit: leuD.
* (2R,3S)-3-Isopropylmalate => 4-Methyl-2-oxopentanoate. (2R,3S)-3-Isopropylmalate + NAD+ <=> 4-Methyl-2-oxopentanoate + CO2 + NADH + H+ (R10052, EC 1.1.1.85). Catalysed by 3-isopropylmalate dehydrogenase: leuB.
* 4-Methyl-2-oxopentanoate => 3-Methylbutanoyl-CoA. 4-Methyl-2-oxopentanoate + CoA + NAD+ <=> 3-Methylbutanoyl-CoA + CO2 + NADH + H+ (R01651, EC 1.2.1.25). Catalysed by dihydrolipoyl dehydrogenase: lpdA.
* 2-(2'-Methylthio)ethylmalic acid <=> 3-(2'-Methylthio)ethylmalic acid (R08620, EC 4.2.1.170). Catalysed by 3-isopropylmalate/(R)-2-methylmalate dehydratase large subunit: leuC.
* 2-(3'-Methylthio)propylmalic acid <=> 3-(3'-Methylthio)propylmalic acid (R08624, EC 4.2.1.170). Catalysed by 3-isopropylmalate/(R)-2-methylmalate dehydratase large subunit: leuC.
* 2-(4'-Methylthio)butylmalic acid <=> 3-(4'-Methylthio)butylmalic acid (R08628, EC 4.2.1.170). Catalysed by 3-isopropylmalate/(R)-2-methylmalate dehydratase large subunit: leuC.
* 2-(5'-Methylthio)pentylmalic acid <=> 3-(5'-Methylthio)pentylmalic acid (R08634, EC 4.2.1.170). Catalysed by 3-isopropylmalate/(R)-2-methylmalate dehydratase large subunit: leuC.
* 2-(6'-Methylthio)hexylmalic acid <=> 3-(6'-Methylthio)hexylmalic acid (R08641, EC 4.2.1.170). Catalysed by 3-isopropylmalate/(R)-2-methylmalate dehydratase large subunit: leuC.
* 2-(7'-Methylthio)heptylmalic acid <=> 3-(7'-Methylthio)heptylmalic acid (R08645, EC 4.2.1.170). Catalysed by 3-isopropylmalate/(R)-2-methylmalate dehydratase large subunit: leuC.

Name of this pathway: 2-Oxocarboxylic acid metabolism - Pseudomonas sp. ML2-2023-6
KEGG pathway psmz01210
Class: Pathway map

Modules complete in this genome
* Valine/isoleucine biosynthesis, pyruvate => valine / 2-oxobutanoate => isoleucine (M00019)
* Ornithine biosynthesis, glutamate => ornithine (M00028)
* Citrate cycle, first carbon oxidation, oxaloacetate => 2-oxoglutarate (M00010)
* Citrate cycle, second carbon oxidation, 2-oxoglutarate => oxaloacetate (M00011)
* Leucine biosynthesis, 2-oxoisovalerate => 2-oxoisocaproate (M00432)
